xanthine and xanthosine salvage in an organism or community that the file does not name
Subsystem of SRR22360815_bin.4 (ParkinsonLab/Chicken_microbiome), a genome-scale metabolic model of an organism or community that the file does not name. It holds 3 reactions and 1 gene.

- Phosphate + Deoxyguanosine ⇌ deoxyribose-1-phosphate + Guanine in the cytosol. Deoxyguanosine:orthophosphate ribosyltransferase (EC 2.4.2.2, 2.4.2.4), encoded by k141_73354_5873_4668.
- Phosphate + Deoxyuridine ⇌ Uracil + deoxyribose-1-phosphate in the cytosol. deoxyuridine:orthophosphate 2-deoxy-D-ribosyltransferase (EC 2.4.2.2, 2.4.2.4), encoded by k141_73354_5873_4668.
- Phosphate + Deoxyinosine ⇌ deoxyribose-1-phosphate + HYXN in the cytosol. Deoxyinosine:orthophosphate ribosyltransferase (EC 2.4.2.2, 2.4.2.4), encoded by k141_73354_5873_4668.